AGORA2 Enterococcus faecium E1622: Purine synthesis
Organism: Enterococcus faecium E1622
11 reactions and 12 genes.

1. adenylsuccinate lyase (ADSL1r), EC 4.3.2.2
   N6-(1,2-Dicarboxyethyl)-AMP ⇌ AMP + Fumarate  (cytosol)
   Genes: OIM_RS06755
   Rhea 16856; KEGG R01083; MetaNetX MNXR95493

2. adenylosuccinate lyase (ADSL2r), EC 4.3.2.2
   (S)-2-[5-Amino-1-(5-phospho-D-ribosyl)imidazole-4-carboxamido]succinate ⇌ 5-Amino-1-(5-Phospho-D-ribosyl)imidazole-4-carboxamide + Fumarate  (cytosol)
   Genes: OIM_RS06755
   MetaNetX MNXR95494

3. Phosphoribosylaminoimidazolecarboxamide Formyltransferase (AICART), EC 2.1.2.3
   10-Formyltetrahydrofolate + 5-Amino-1-(5-Phospho-D-ribosyl)imidazole-4-carboxamide ⇌ 5-Formamido-1-(5-phospho-D-ribosyl)imidazole-4-carboxamide + 5,6,7,8-Tetrahydrofolate  (cytosol)
   Genes: 1138905.3.221_12.peg
   Rhea 22195; KEGG R04560; MetaNetX MNXR95639

4. IMP Cyclohydrolase (IMPC), EC 2.1.2.3, 3.5.4.10
   H2O + IMP ⇌ 5-Formamido-1-(5-phospho-D-ribosyl)imidazole-4-carboxamide  (cytosol)
   Genes: 1138905.3.221_12.peg
   Rhea 18448; KEGG R01127; MetaNetX MNXR100783

5. Glutamine Phosphoribosyldiphosphate Amidotransferase (GLUPRT), EC 2.4.2.14
   L-glutamine + H2O + 5-Phospho-alpha-D-ribose 1-diphosphate → L-glutamate + Diphosphate + 5-Phospho-beta-D-ribosylamine  (cytosol)
   Genes: 1138905.3.218.peg
   Rhea 14908; KEGG R01072; MetaNetX MNXR100287

6. phosphoribosylglycinamide synthetase (PRAGS), EC 6.3.4.13
   ATP + Glycine + 5-Phospho-beta-D-ribosylamine → ADP + N1-(5-Phospho-D-ribosyl)glycinamide + H+ + phosphate  (cytosol)
   Genes: 1138905.3.222.peg
   MetaNetX MNXR69784

7. phosphoribosylglycinamide formyltransferase, irreversible (GARFTi), EC 2.1.2.2
   10-Formyltetrahydrofolate + N1-(5-Phospho-D-ribosyl)glycinamide → N2-Formyl-N1-(5-phospho-D-ribosyl)glycinamide + H+ + 5,6,7,8-Tetrahydrofolate  (cytosol)
   Genes: 1138905.3.220_3.peg
   MetaNetX MNXR2551

8. Phosphoribosylformylglycinamidine Synthase (PRFGS), EC 6.3.5.3
   ATP + N2-Formyl-N1-(5-phospho-D-ribosyl)glycinamide + L-glutamine + H2O → ADP + 2-(Formamido)-N1-(5-phospho-D-ribosyl)acetamidine + L-glutamate + H+ + phosphate  (cytosol)
   Genes: 1138905.3.215_7.peg or 1138905.3.216_6.peg or 1138905.3.217_5.peg
   MetaNetX MNXR103165

9. phosphoribosylaminoimidazole synthase (PRAIS), EC 6.3.3.1
   ATP + 2-(Formamido)-N1-(5-phospho-D-ribosyl)acetamidine → ADP + 5-amino-1-(5-phospho-D-ribosyl)imidazole + 2 H+ + phosphate  (cytosol)
   Genes: 1138905.3.219_8.peg
   MetaNetX MNXR103157

10. Phosphoribosylaminoimidazole carboxylase (AIRC4), EC 4.1.1.21
   5-amino-1-(5-phospho-D-ribosyl)imidazole + ATP + Bicarbonate → 5-amino-1-(5-phospho-D-ribosyl)imidazole-4-carboxylate + ADP + H+ + phosphate  (cytosol)
   Genes: 1138905.3.210_22.peg or 1138905.3.211_9.peg
   MetaNetX MNXR79878

11. phosphoribosylaminoimidazolesuccinocarboxamide synthase (PRASCSi), EC 6.3.2.6
   5-amino-1-(5-phospho-D-ribosyl)imidazole-4-carboxylate + L-aspartate + ATP → (S)-2-[5-Amino-1-(5-phospho-D-ribosyl)imidazole-4-carboxamido]succinate + ADP + H+ + phosphate  (cytosol)
   Genes: 1138905.3.214_10.peg
   MetaNetX MNXR103158